Generated by homology with MetaCyc database (JunGeng/Microbiota-D3): L-homoserine biosynthesis
Organism: Haemophilus parainfluenzae ATCC 33392
3 reactions and 3 genes.

reaction | equation | compartment | EC | gene rule | PMID
homoserine dehydrogenase | L-aspartate 4-semialdehyde + NADH-P-OR-NOP + H+ => L-homoserine + NAD(P)+ | system | 1.1.1.3 | thrA | -
aspartate kinase;aspartokinase | ATP + L-aspartate => ADP + L-aspartyl-4-phosphate | system | 2.7.2.4 | lysC or thrA | -
aspartate semialdehyde dehydrogenase;aspartate-beta-semialdehyde dehydrogenase;aspartate-semialdehyde dehydrogenase | L-aspartate 4-semialdehyde + NADP+ + phosphate <=> L-aspartyl-4-phosphate + NADPH + H+ | system | 1.2.1.11 | asd | -

Genes: thrA, lysC, asd